Pichia pastoris (Schwebus/DTU_Biobuilders_2021): Lipoic acid metabolism
Organism: Komagataella pastoris
6 reactions and 3 genes.

1. octanoyl-[acp]:protein N6-octanoyltransferase
   Octanoyl-[acp]_C8H15OSR + Apoprotein_NH2R => Acyl-carrier protein_HSR + Enzyme N6-(octanoyl)lysine  (mitochondrion)
   Genes: PAS_chr1-1_0243

2. protein N6-(octanoyl)lysine:sulfur sulfurtransferase
   Enzyme N6-(octanoyl)lysine + 2 Sulfur_S + 2 S-Adenosyl-L-methionine_C15H22N6O5S => Enzyme N6-(lipoyl)lysine_C8H14NOS2R + 2 L-Methionine_C5H11NO2S + 2 5'-Deoxyadenosine_C10H13N5O3  (mitochondrion)
   Genes: PAS_chr1-4_0425

3. ATP:lipoate adenylyltransferase
   ATP_C10H16N5O13P3 + Lipoate_C8H14O2S2 => Diphosphate_P2H4O7 + Lipoyl-AMP_C18H26N5O8PS2  (cytosol)
   Genes: PAS_chr4_0691

4. lipoate protein ligase
   Lipoyl-AMP_C18H26N5O8PS2 + Apoprotein_NH2R => AMP_C10H14N5O7P + Protein N6-(lipoyl)lysine_C8H14NOS2R  (cytosol)
   Genes: PAS_chr4_0691

5. octanoyl-[acp]:sulfur sulfurtransferase
   Octanoyl-[acp]_C8H15OSR + 2 Sulfur_S + 2 S-Adenosyl-L-methionine_C15H22N6O5S => 2 L-Methionine_C5H11NO2S + 2 5'-Deoxyadenosine_C10H13N5O3 + Lipoyl-[acp]_C8H13OS3R  (mitochondrion)
   Genes: PAS_chr1-4_0425

6. lipoyl-[acp]:protein N6-lipoyltransferase
   Apoprotein_NH2R + Lipoyl-[acp]_C8H13OS3R => Enzyme N6-(lipoyl)lysine_C8H14NOS2R + Acyl-carrier protein_HSR  (mitochondrion)
   Genes: PAS_chr1-1_0243

Genes: PAS_chr1-1_0243, PAS_chr4_0691, PAS_chr1-4_0425